One subsystem of filtered-Reactions.tbl (DriesClose/Validation-PaRMMoSaHN), a genome-scale metabolic model of an organism or community that the file does not name: 21 reactions and 9 genes.

reaction | equation | compartment | EC | gene rule | PMID
ATP:acetate phosphotransferase | ATP + Acetate <=> ADP + Acetylphosphate | cytosol | 2.7.2.1 | KMAKEL_00475 | -
acetyl-CoA:phosphate acetyltransferase | Phosphate + Acetyl-CoA <=> CoA + Acetylphosphate | cytosol | 2.3.1.8 | KMAKEL_00480 | -
Ethanol:NAD+ oxidoreductase | NAD + Ethanol <=> H+ + NADH + Acetaldehyde | cytosol | 1.1.1.1 | KMAKEL_11665 | -
acetaldehyde:NAD+ oxidoreductase (CoA-acetylating) | NAD + CoA + Acetaldehyde <=> H+ + NADH + Acetyl-CoA | cytosol | 1.2.1.10 | KMAKEL_11665 | -
Glycerol:NAD+ oxidoreductase | NAD + Glycerol <=> H+ + NADH + D-Glyceraldehyde | cytosol | 1.1.1.1 | KMAKEL_02950 or KMAKEL_11665 or KMAKEL_13125 | -
butanal:NAD+ oxidoreductase (CoA-acylating) | NAD + CoA + Butanal <=> H+ + NADH + Butyryl-CoA | cytosol | 1.2.1.57 | KMAKEL_11665 | -
Retinol:NAD+ oxidoreductase | NAD + Retinol <=> H+ + NADH + Retinal | cytosol | 1.1.1.1 | KMAKEL_11665 | -
Propane-1,3-diol:NAD+ 1-oxidoreductase | H+ + NADH + Propanal <=> NAD + Optal | cytosol | 1.1.1.1 | KMAKEL_07150 or KMAKEL_11665 or KMAKEL_13690 or KMAKEL_18435 or KMAKEL_18440 | -
Phenylethylalcohol:NAD+ oxidoreductase | NAD + 2-phenylethanol <=> H+ + NADH + alpha-Tolualdehyde | cytosol | 1.1.1.1 | KMAKEL_11665 | -
4-Hydroxyphenylethanol:NAD+ oxidoreductase | NAD + Tyrosol <=> H+ + NADH + 4-Hydroxyphenylacetaldehyde | cytosol | 1.1.1.1 | KMAKEL_11665 | -
rxn03282 | NAD + 5beta-Cholestane-3alpha,7alpha,26-triol <=> H+ + NADH + 3alpha,7alpha-Dihydroxy-5beta-cholestan-26-al | cytosol | 1.1.1.1 | KMAKEL_11665 | -
3,4-Dihydroxyphenylethyleneglycol:NAD+ oxidoreductase | NAD + 3,4-Dihydroxyphenylethyleneglycol <=> H+ + NADH + 3,4-Dihydroxymandelaldehyde | cytosol | 1.1.1.1 | KMAKEL_11665 | -
3-Methylbutanol:NAD(P) oxidoreductase | NAD + Isoamyl alcohol <=> H+ + NADH + 3-Methylbutanal | cytosol | 1.1.1.1 | KMAKEL_11665 | -
1-hydroxymethylnaphthalene:NAD+ oxidoreductase | NAD + 1-Naphthalenemethanol <=> H+ + NADH + 1-Naphthaldehyde | cytosol | 1.1.1.1 | KMAKEL_11665 | -
(2-naphthyl)methanol:NAD+ oxidoreductase | NAD + (2-Naphthyl)methanol <=> H+ + NADH + 2-Naphthaldehyde | cytosol | 1.1.1.1 | KMAKEL_11665 | -
Trichloroethanol:NAD+ oxidoreductase | H+ + NADH + Chloral hydrate => H2O + NAD + Trichloroethanol | cytosol | 1.1.1.1 | KMAKEL_11665 | -
alcophosphamide:NAD+ oxidoreductase | H+ + NADH + Aldophosphamide <=> NAD + Alcophosphamide | cytosol | 1.1.1.1 | KMAKEL_11665 | -
2-phenyl-1,3-propanediol monocarbamate:NAD+ oxidoreductase | NAD + 2-Phenyl-1,3-propanediol monocarbamate <=> H+ + NADH + 3-Carbamoyl-2-phenylpropionaldehyde | cytosol | 1.1.1.1 | KMAKEL_11665 | -
4-hydroxy-5-phenyltetrahydro-1,3-oxazin-2-one:NAD+ oxidoreductase | NAD + 4-Hydroxy-5-phenyltetrahydro-1,3-oxazin-2-one <=> H+ + NADH + 5-Phenyl-1,3-oxazinane-2,4-dione | cytosol | 1.1.1.1 | KMAKEL_11665 | -
trans-3-Chloro-2-propene-1-ol:NAD+ oxidoreductase | NAD + trans-3-Chloro-2-propene-1-ol <=> H+ + NADH + 3-Chloroallyl aldehyde | cytosol | 1.1.1.1 | KMAKEL_11665 | -
cis-3-Chloro-2-propene-1-ol:NAD+ oxidoreductase | NAD + cis-3-Chloro-2-propene-1-ol <=> H+ + NADH + cis-3-Chloroallyl aldehyde | cytosol | 1.1.1.1 | KMAKEL_11665 | -

Subsystem: ethanolamine utilization